One subsystem of Brevundimonas-naejangsanensis (paromita98/RECONSTRUCTION-OF-GENOME-SCALE-METABOLIC-MODEL), a genome-scale metabolic model of Brevundimonas naejangsanensis: 13 reactions.

1. 5alpha-pregnane-3,20-dione:NADP+ 5-oxidoreductase, EC 1.3.1.22, 1.3.1.4, 1.3.1.30
   H+ + NADPH + Progesterone -> NADP + 5alpha-Pregnane-3,20-dione  (cytosol)

2. 3alpha-hydroxy-5alpha-pregnan-20-one:NADP+ 3-oxidoreductase(A-specific), EC 1.1.1.213
   H+ + NADPH + 5alpha-Pregnane-3,20-dione <-> NADP + 3-alpha-OH DHP  (cytosol)

3. Androsterone:NAD+ oxidoreductase, EC 1.1.1.213
   NAD + Androsterone <-> H+ + NADH + Androstanedione  (cytosol)

4. Androsterone:NADP+ oxidoreductase, EC 1.1.1.213
   NADP + Androsterone <-> H+ + NADPH + Androstanedione  (cytosol)

5. 5alpha-cholestan-3-one:NADP+ delta4-oxidoreductase, EC 1.3.1.22, 1.3.1.4, 1.3.1.30
   H+ + NADPH + Cholestenone -> NADP + 5alpha-Cholestan-3-one  (cytosol)

6. 4,5alpha-dihydrocortisone:NADP+ delta4-oxidoreductase, EC 1.3.1.22, 1.3.1.4, 1.3.1.30
   H+ + NADPH + Cortisone -> NADP + 4,5alpha-Dihydrocortisone  (cytosol)

7. 3alpha,7alpha-Dihydroxy-5beta-cholestane:NAD+ oxidoreductase (B-specific), EC 1.1.1.213
   NAD + 5beta-Cholestane-3alpha,7alpha-diol <-> H+ + NADH + 7alpha-Hydroxy-5beta-cholestan-3-one  (cytosol)

8. 3alpha,7alpha-Dihydroxy-5beta-cholestane:NADP+ oxidoreductase (B-specific), EC 1.1.1.213
   NADP + 5beta-Cholestane-3alpha,7alpha-diol <-> H+ + NADPH + 7alpha-Hydroxy-5beta-cholestan-3-one  (cytosol)

9. 3alpha,7alpha,12alpha-Trihydroxy-5beta-cholestane:NAD+ oxidoreductase (B-specific), EC 1.1.1.213
   NAD + 3alpha,7alpha,12alpha-Trihydroxycoprostane <-> H+ + NADH + 7alpha,12alpha-Dihydroxy-5beta-cholestan-3-one  (cytosol)

10. 3alpha,7alpha,12alpha-Trihydroxy-5beta-cholestane:NADP+ oxidoreductase (B-specific), EC 1.1.1.213
   NADP + 3alpha,7alpha,12alpha-Trihydroxycoprostane <-> H+ + NADPH + 7alpha,12alpha-Dihydroxy-5beta-cholestan-3-one  (cytosol)

11. 5alpha-Dihydrodeoxycorticosterone:NADP+ 5-oxidoreductase, EC 1.3.1.22, 1.3.1.4, 1.3.1.30
   H+ + NADPH + DOC -> NADP + Allopregnane-21-ol-3,20-dione  (cytosol)

12. 3alpha,21-dihydroxy-5alpha-pregnan-20-one:NADP+ 3-oxidoreductase(A-specific), EC 1.1.1.213
   H+ + NADPH + Allopregnane-21-ol-3,20-dione <-> NADP + 5-alpha-THDOC  (cytosol)

13. 5alpha-pregnane-3alpha,20alpha-diol:NADP+ oxidoreductase(A-specific), EC 1.1.1.213
   H+ + NADPH + Allopregnan-20alpha-ol-3-one <-> NADP + Allopregnane-3alpha,20alpha-diol  (cytosol)

Subsystem: backdoor pathway of androgen biosynthesis